1354.41 (emmamglass/PATHGENN): Valine, leucine and isoleucine degradation
Organism: Enterococcus hirae
12 reactions and 5 genes.
The model file names no subsystems; reactions are grouped by the subsystem or pathway that their identifiers have in BiGG, VMH, KEGG or MetaCyc, so a group may be only a fragment of its pathway.
The model names genes by KEGG entries, such as dex:HWD60_13890. These are probably homologs, not this organism's own genes.

reaction | equation | compartment | EC | gene rule | PMID
(S)-3-Hydroxyisobutyryl-CoA hydro-lyase | Methacrylyl-CoA + H2O <-> (S)-3-Hydroxyisobutyryl-CoA | cytosol | 4.2.1.17 | dex:HWD60_13890 | -
Enoyl-Coa Hydratase, 3-Hydroxyisovaleryl-Coa Forming | Dimethylacryloyl-CoA + H2O <-> 3-Hydroxyisovaleryl-CoA | cytosol | 4.2.1.17 | dex:HWD60_13890 | -
Unsaturated Acyl-Coa Hydratase | 2-methyl-3-hydroxy-butyryl-CoA <-> Tiglyl-CoA + H2O | cytosol | 4.2.1.17 | dex:HWD60_13890 | -
(R)-Methylmalonyl-Coa Coa-Carbonylmutase | L-methylmalonyl-CoA <-> Succinyl-CoA | cytosol | 5.4.99.2 | lis:LIL_20263 | -
Valine Transaminase | L-Valine + 2-Oxoglutarate <-> L-Glutamate + 3-Methyl-2-oxobutanoate | cytosol | 2.6.1.42, 2.6.1.6 | ehr:EHR_12430 | -
Isoleucine Transaminase | L-Isoleucine + 2-Oxoglutarate <-> L-Glutamate + 3MOP | cytosol | 2.6.1.42 | ehr:EHR_12430 | -
BRANCHED-CHAINAMINOTRANSFERLEU-RXN | L-Leucine + 2-Oxoglutarate <-> L-Glutamate + 4MOP | cytosol | 2.6.1.42, 2.6.1.6, 2.6.1.67 | ehr:EHR_12430 | -
3-methyl-2-oxobutanoate dehydrogenase, 4-Methyl-2-oxopentanoate transforming | 4MOP + TPP + H+ <-> 3-Methyl-1-hydroxybutyl-TPP + CO2 | cytosol | 1.2.4.4 | vbs:EGM51_15505 | -
3-methyl-2-oxobutanoate dehydrogenase, 3-Methyl-2-oxopentanoate transforming | 3MOP + TPP + H+ <-> 2-Methyl-1-hydroxybutyl-TPP + CO2 | cytosol | 1.2.4.4 | vbs:EGM51_15505 | -
3-methyl-2-oxobutanoate dehydrogenase | TPP + H+ + 3-Methyl-2-oxobutanoate <-> CO2 + 2-Methyl-1-hydroxypropyl-TPP | cytosol | 1.2.4.4 | vbs:EGM51_15505 | -
3-methyl-2-oxobutanoate dehydrogenase, 2-Methyl-1-hydroxypropyl-ThPP transforming | 2-Methyl-1-hydroxypropyl-TPP + Lipoamide <-> TPP + S-(2-Methylpropionyl)-dihydrolipoamide | cytosol | 1.2.4.4 | vbs:EGM51_15505 | -
3-Hydroxy-2-methylpropanoate:NAD+ oxidoreductase | (2R)-3-hydroxy-2-methylpropanoate + NAD <-> (2S)-2-methyl-3-oxopropanoate + NADH + H+ | cytosol | 1.1.1.31, 1.1.1.35 | ehr:EHR_14250 | -